iEco1053_core (laurashub/BMI206IndividualProject): Threonine and Lysine Metabolism
Organism: an organism or community that the file does not name
18 reactions and 19 genes.

reaction | equation | compartment | EC | gene rule | PMID
aspartate kinase | L-Aspartate + ATP ⇌ 4-Phospho-L-aspartate + ADP | cytosol | 2.7.2.4 | (ABE8) or (ABE3259) or (ABE3364) | -
aspartate-semialdehyde dehydrogenase | L-Aspartate 4-semialdehyde + Nicotinamide adenine dinucleotide phosphate + Phosphate ⇌ 4-Phospho-L-aspartate + H+ + Nicotinamide adenine dinucleotide phosphate - reduced | cytosol | 1.2.1.11 | ABE2bcb | -
L-allo-threonine dehydrogenase | L-Allo-threonine + Nicotinamide adenine dinucleotide phosphate ⇌ L-2-Amino-3-oxobutanoate + H+ + Nicotinamide adenine dinucleotide phosphate - reduced | cytosol | - | ABE1411 | -
L-2-amino-3-oxobutanoate decarboxylation (spontaneous) | L-2-Amino-3-oxobutanoate + H+ → Aminoacetone + CO2 | cytosol | - | none (spontaneous) | -
homoserine dehydrogenase (NADPH) | L-Homoserine + Nicotinamide adenine dinucleotide phosphate ⇌ L-Aspartate 4-semialdehyde + H+ + Nicotinamide adenine dinucleotide phosphate - reduced | cytosol | 1.1.1.3 | (ABE3259) or (ABE8) | -
dihydrodipicolinate synthase | L-Aspartate 4-semialdehyde + Pyruvate → 2,3-Dihydrodipicolinate + 2 H2O + H+ | cytosol | 4.2.1.52 | ABE1fe3 | -
dihydrodipicolinate reductase (NADPH) | 2,3-Dihydrodipicolinate + H+ + Nicotinamide adenine dinucleotide phosphate - reduced → Nicotinamide adenine dinucleotide phosphate + 2,3,4,5-Tetrahydrodipicolinate | cytosol | 1.3.1.26 | ABE70 | -
tetrahydrodipicolinate succinylase | H2O + Succinyl-CoA + 2,3,4,5-Tetrahydrodipicolinate → Coenzyme A + N-Succinyl-2-L-amino-6-oxoheptanedioate | cytosol | 2.3.1.117 | ABE235 | -
succinyldiaminopimelate transaminase | 2-Oxoglutarate + N-Succinyl-LL-2,6-diaminoheptanedioate ⇌ L-Glutamate + N-Succinyl-2-L-amino-6-oxoheptanedioate | cytosol | 2.6.1.17 | ABE2Ae0 | -
homoserine kinase | ATP + L-Homoserine → ADP + H+ + O-Phospho-L-homoserine | cytosol | 2.7.1.39 | ABEA | -
threonine synthase | H2O + O-Phospho-L-homoserine → Phosphate + L-Threonine | cytosol | 4.2.3.1 | ABEc | -
Threonine aldolase | L-Threonine → Acetaldehyde + Glycine | cytosol | 4.1.2.5 | (ABE20c5) or (ABEb8a) | -
phospho-L-threonine phosphatase (periplasmic) | H2O + L-Threonine O-3-phosphate → Phosphate + L-Threonine | periplasm | - | ABE33e3 | -
succinyl-diaminopimelate desuccinylase | H2O + N-Succinyl-LL-2,6-diaminoheptanedioate → LL-2,6-Diaminoheptanedioate + Succinate | cytosol | 3.5.1.18 | ABE1fce | -
diaminopimelate epimerase | LL-2,6-Diaminoheptanedioate ⇌ meso-2,6-Diaminoheptanedioate | cytosol | 5.1.1.7 | ABE309A | -
diaminopimelate decarboxylase | meso-2,6-Diaminoheptanedioate + H+ → CO2 + L-Lysine | cytosol | 4.1.1.20 | ABE245d | -
lysine decarboxylase | H+ + L-Lysine → 1,5-Diaminopentane + CO2 | cytosol | 4.1.1.18 | (ABE279) or (ABE34d6) | -
L-allo-Threonine Aldolase | L-Allo-threonine → Acetaldehyde + Glycine | cytosol | 4.1.2.5 | (ABE20c5) or (ABEb8a) | -

Genes: ABE2bcb, ABE8, ABE3259, ABE3364, ABE1411, ABE245d, ABE309A, ABE70, ABE1fe3, ABEA, ABE279, ABE34d6, ABE33e3, ABE1fce, ABE2Ae0, ABE235, ABE20c5, ABEb8a, ABEc